A KEGG organism pathway
Organism: Klebsiella pneumoniae 30660/NJST258_1 (Prokaryotes > Bacteria > Enterobacteria > Klebsiella)
Projected from a reference pathway through KEGG orthologs, so not all of it need apply to this organism.

[Genes]
- KPNJ1_01998: Cystine-binding protein [K02424]
- KPNJ1_00687: RNA polymerase sigma factor rpoD [K03086]
- KPNJ1_00539: RNA polymerase sigma-54 factor rpoN [K03092]

Name of this pathway: Flagellar assembly - Klebsiella pneumoniae 30660/NJST258_1
KEGG pathway kpa02040
Class: Cellular Processes > Cell motility
